One subsystem of Model Exported from COBRA Toolbox (hongzhonglu/yeast_GEM_multi_omics_analysis), a genome-scale metabolic model of Saccharomyces cerevisiae S288C: 9 reactions and 7 genes.

1. aldehyde dehydrogenase (tryptophol, NAD)
   H+ + indol-3-ylacetaldehyde + NADH => NAD + tryptophol  (cytoplasm)
   Genes: ADH5 or SFA1 or ADH1

2. aldehyde dehydrogenase (tryptophol, NAD)
   H+ + indol-3-ylacetaldehyde + NADH => NAD + tryptophol  (cytoplasm)
   Genes: ADH4 or ADH3

3. tyrosine transaminase
   3-(4-hydroxyphenyl)pyruvate + L-glutamate <=> 2-oxoglutarate + L-tyrosine  (cytoplasm)
   Genes: ARO8

4. tyrosine transaminase
   3-(4-hydroxyphenyl)pyruvate + L-glutamate => 2-oxoglutarate + L-tyrosine  (cytoplasm)
   Genes: AAT2

5. acid phosphatase / phosphotransferase
   H2O + O(4)-phospho-L-tyrosine => L-tyrosine + phosphate  (cytoplasm)

6. 4-Hydroxyphenylpyruvate:oxygen oxidoreductase (hydroxylating,decarboxylating)
   3-(4-hydroxyphenyl)pyruvate + oxygen => CO2 + homogentisate  (cytoplasm)

7. Homogentisate:oxygen 1,2-oxidoreductase (decyclizing)
   oxygen + homogentisate => H+ + 4-maleylacetoacetate  (cytoplasm)

8. 4-Maleylacetoacetate cis-trans-isomerase
   4-maleylacetoacetate => 4-fumarylacetoacetate  (cytoplasm)

9. 4-fumarylacetoacetate fumarylhydrolase
   H2O + 4-fumarylacetoacetate => fumarate + H+ + acetoacetate  (cytoplasm)

Subsystem: Tyrosine metabolism